SRR9205770.asm1 (Gibbons-Lab/2021_microbiome_course_data): Methionine Metabolism
Organism: an organism or community that the file does not name
27 reactions and 19 genes.
The model file names no subsystems; reactions are grouped by the subsystem or pathway that their identifiers have in BiGG, VMH, KEGG or MetaCyc, so a group may be only a fragment of its pathway.

- 1,2-Dihydroxy-5-(methylthio)pent-1-en-3-one + O2 => 4-Methylthio-2-oxobutanoate + Formate + H+ in the cytosol. Acireductone dioxygenase (EC 1.13.11.54), no gene assigned.
- 4-Methylthio-2-oxobutanoate + L-Glutamate <=> 2-Oxoglutarate + H+ + L-Methionine in the cytosol. Methionine transaminase (EC 2.6.1.5, 2.6.1.57), encoded by k141_17_87 or k141_29_32.
- ATP + H2O + L-Methionine => S-Adenosyl-L-methionine + Phosphate + Diphosphate in the cytosol. Methionine adenosyltransferase (EC 2.5.1.6), encoded by k141_67_167.
- S-Adenosyl-L-methionine + Cytosine <=> 5-Methylcytosine + S-Adenosyl-L-homocysteine + H+ in the cytosol. Cytosine 5 methyltransferase (EC 2.1.1.37), encoded by k141_105_106.
- S-Adenosyl-L-homocysteine + H2O => Adenine + S-Ribosyl-L-homocysteine in the cytosol. S-adenosylhomocysteine nucleosidase (EC 3.2.2.9), encoded by k141_67_412.
- S-Adenosyl-L-homocysteine + H2O <=> Adenosine + L-Homocysteine in the cytosol. Adenosylhomocysteinase (EC 3.3.1.1), encoded by k141_41_73.
- L-Homocysteine + L-Serine => L-Cystathionine + H2O in the cytosol. Cystathionine beta synthase (EC 4.2.1.22), encoded by k141_67_68.
- L-Cystathionine + H2O => 2-Oxobutanoate + L-Cysteine + Ammonium in the cytosol. Cystathionine g lyase (EC 4.4.1.1), encoded by k141_17_115 or k141_56_19.
- O Acetyl L homoserine + L-Cysteine <=> Acetate + L-Cystathionine + H+ in the cytosol. Metb1 (rev) (EC 2.5.1.48), encoded by k141_17_115.
- Acetate + H+ + L-Homocysteine + Sulfite + Oxidized thioredoxin => O Acetyl L homoserine + Reduced thioredoxin + Thiosulfate in the cytosol. HCYSS2, encoded by k141_17_115.
- O Acetyl L homoserine + Methanethiol => Acetate + H+ + L-Methionine in the cytosol. O acetylhomoserine  thiol  lyase (EC 2.5.1.49), encoded by k141_17_115 or (k141_56_19 and k141_67_68).
- H2O + L-Methionine => 2-Oxobutanoate + Methanethiol + Ammonium in the cytosol. Methionine g lyase (EC 4.4.1.11), encoded by k141_17_115 or k141_56_19.
- Hydrogen peroxide + L-Methionine => H2O + L-Methionine Sulfoxide in the cytosol. Methionine oxidation (spontaneous), spontaneous (no gene).
- L-Methionine Sulfoxide + Reduced thioredoxin => H2O + L-Methionine + Oxidized thioredoxin in the cytosol. L-methionine-S-oxide reductase (EC 1.8.4.13, 1.8.4.14), encoded by k141_75_42 or k141_97_11 or (k141_111_41 and k141_41_101) or (k141_111_41 and k141_97_11) or (k141_41_101 and k141_75_42) or (k141_75_42 and k141_97_11).
- Hydrogen peroxide + L-Methionine => H2O + L-methionine-R-sulfoxide in the cytosol. Methionine oxidation 2 (spontaneous), spontaneous (no gene).
- L-methionine-R-sulfoxide + Reduced thioredoxin => H2O + L-Methionine + Oxidized thioredoxin in the cytosol. L-methionine-R-sulfoxide reductase (EC 1.8.4.14), encoded by k141_75_42 or k141_97_11 or (k141_111_41 and k141_41_101) or (k141_111_41 and k141_97_11) or (k141_41_101 and k141_75_42) or (k141_75_42 and k141_97_11).
- L-Homocysteine + 5 Methyltetrahydropteroyltri L glutamate C25H36N8O12 <=> Tetrahydropteroyltri L glutamate C24H34N8O12 + L-Methionine in the cytosol. MS_1, encoded by k141_105_204.
- O Acetyl L homoserine + Hydrogen sulfide => Acetate + H+ + L-Homocysteine in the cytosol. O acetylhomoserine  thiol  lyase (EC 2.5.1.49), encoded by k141_17_115 or k141_56_19.
- S-Adenosyl-L-methionine + L-Homocysteine => S-Adenosyl-L-homocysteine + H+ + L-Methionine in the cytosol. Homocysteine S-methyltransferase (EC 2.1.1.10), encoded by k141_67_407 or k141_85_37.
- 5-Methyltetrahydrofolate + L-Homocysteine => H+ + L-Methionine + 5,6,7,8-Tetrahydrofolate in the cytosol. Methionine synthase (EC 2.1.1.13), encoded by k141_85_37.
- Hydrogen sulfide + O-Succinyl-L-homoserine <=> L-Homocysteine + Succinate + H+ in the cytosol. O succinylhomoserine lyase  H2S (EC 2.5.1.-, 2.5.1.48), encoded by k141_17_115 or k141_56_19.
- Hydrogen sulfide + O-Succinyl-L-homoserine <=> H+ + L-Homocysteine + Succinate in the cytosol. O-succinylhomoserine lyase (H2S) (EC 2.5.1.-, 2.5.1.48), encoded by k141_17_115.
- L-Cystathionine + H2O => L-Homocysteine + Ammonium + Pyruvate in the cytosol. Cystathionine b-lyase (EC 4.4.1.8), encoded by k141_17_115 or k141_36_27 or k141_83_55.
- L-Cysteine + O-Succinyl-L-homoserine => L-Cystathionine + H+ + Succinate in the cytosol. O-succinylhomoserine lyase (L-cysteine) (EC 2.5.1.48), encoded by k141_17_115 or k141_56_19.
- Acetyl-CoA + L-Homoserine => O Acetyl L homoserine + CoA in the cytosol. Homoserine O trans acetylase (EC 2.3.1.31), encoded by k141_17_115 or k141_29_34.
- L-Homoserine + Succinyl-CoA => CoA + O-Succinyl-L-homoserine in the cytosol. Homoserine O-succinyltransferase (EC 2.3.1.46), encoded by k141_29_34.
- H2O + O-Succinyl-L-homoserine => 2-Oxobutanoate + H+ + Ammonium + Succinate in the cytosol. O succinylhomoserine lyase  elimination   reversible (EC 2.5.1.48, 4.2.99.9), encoded by k141_17_115 or k141_56_19.

Genes: k141_67_412, k141_41_73, k141_17_115, k141_56_19, k141_67_68, k141_17_87, k141_29_32, k141_36_27, k141_83_55, k141_105_106, k141_67_407, k141_85_37, k141_29_34, k141_67_167, k141_75_42, k141_97_11, k141_111_41, k141_41_101, k141_105_204